AGORA2 Escherichia coli KTE222: Drug metabolism
Organism: Escherichia coli KTE222
185 reactions and 4 genes.

- 1-hydroxy S-ibuprofen-glucuronide + Water → 1-hydroxy S-ibuprofen + D-glucuronate + proton in the cytosol. 1-hydroxy S-ibuprofen beta-glucuronidase, encoded by 1181768.3.3677_56.peg.
- 1-OH-midazolam-glucuronide + Water → 1-OH-midazolam + D-glucuronate in the cytosol. 1-OH-midazolam-glucuronide beta-glucuronidase, encoded by 1181768.3.3677_56.peg.
- 2-hydroxy-atorvastatin-acyl-glucuronide + Water → 2-hydroxy-atorvastatin-acid / ortho-hydroxy-atorvastatin acid + D-glucuronate + proton in the cytosol. 2-hydroxy-atorvastatin-acyl-glucuronide beta-glucuronidase, encoded by 1181768.3.3677_56.peg.
- 2-hydroxy-atorvastatin-lactone-glucuronide + Water → 2-hydroxy-atorvastatin-lactone / ortho-hydroxy-atorvastatin lactone + D-glucuronate in the cytosol. 2-hydroxy-atorvastatin-lactone-glucuronide beta-glucuronidase, encoded by 1181768.3.3677_56.peg.
- 2-hydroxy S-ibuprofen-glucuronide + Water → 2-hydroxy-S-ibuprofen + D-glucuronate + proton in the cytosol. 2-hydroxy-S-ibuprofen beta-glucuronidase, encoded by 1181768.3.3677_56.peg.
- 2-Hydroxy Carbamazepine Glucuronide + Water → 2-Hydroxycarbamazepine + D-glucuronate in the cytosol. 2-Hydroxy Carbamazepine Glucuronide beta-glucuronidase, encoded by 1181768.3.3677_56.peg.
- 2-Hydroxymetronidazole Glucuronide + Water → 2-Hydroxymetronidazole + D-glucuronate in the cytosol. 2-Hydroxymetronidazole Glucuronide beta-glucuronidase, encoded by 1181768.3.3677_56.peg.
- 3-hydroxy S-ibuprofen-glucuronide + Water → 3-hydroxy S-ibuprofen + D-glucuronate + proton in the cytosol. 3-hydroxy S-ibuprofen beta-glucuronidase, encoded by 1181768.3.3677_56.peg.
- 3-Hydroxy Carbamazepine Glucuronide + Water → 3-Hydroxycarbamazepine + D-glucuronate in the cytosol. 3-Hydroxy Carbamazepine Glucuronide beta-glucuronidase, encoded by 1181768.3.3677_56.peg.
- 3-Hydroxydesloratadine Glucuronide + Water → 3-Hydroxydesloratadine + D-glucuronate in the cytosol. 3-Hydroxydesloratadine Glucuronide beta-glucuronidase, encoded by 1181768.3.3677_56.peg.
- 3-Hydroxy N-Desethylamiodarone Glucuronide (3-Hydroxy_MDEA_Glc) (M15) + Water → 3-Hydroxy N-Desethylamiodarone (3-Hydroxy_MDEA) (M8) + D-glucuronate in the cytosol. 3-Hydroxy N-Desethylamiodarone Glucuronide (3-Hydroxy_MDEA_Glc) (M15) beta-glucuronidase, encoded by 1181768.3.3677_56.peg.
- 3-Hydroxymorphinan O-Glucuronide + Water → 3-Hydroxymorphinan + D-glucuronate in the cytosol. 3-Hydroxymorphinan O-Glucuronide beta-glucuronidase, encoded by 1181768.3.3677_56.peg.
- 4-Dehydroxytempol 1-O-Glucuronide + Water → 4-Dehydroxytempol + D-glucuronate + proton in the cytosol. 4-Dehydroxytempol 1-O-Glucuronide beta-glucuronidase, encoded by 1181768.3.3677_56.peg.
- 4-OH-midazolam-glucuronide + Water → 4-OH-midazolam + D-glucuronate in the cytosol. 4-OH-midazolam-glucuronide beta-glucuronidase, encoded by 1181768.3.3677_56.peg.
- 4-Hydroxydiclofenac Glucuronide + Water → 4-Hydroxydiclofenac + D-glucuronate + proton in the cytosol. 4-Hydroxydiclofenac Glucuronide beta-glucuronidase, encoded by 1181768.3.3677_56.peg.
- 4-Hydroxybenzyl Ketoprofen Glucuronide + Water → 4-Hydroxybenzyl Ketoprofen + D-glucuronate + proton in the cytosol. 4-Hydroxybenzyl Ketoprofen Glucuronide beta-glucuronidase, encoded by 1181768.3.3677_56.peg.
- 4-Hydroxy Levamisole Glucuronide + Water → 4-Hydroxy Levamisole (M1) + D-glucuronate in the cytosol. 4-Hydroxy Levamisole Glucuronide beta-glucuronidase, encoded by 1181768.3.3677_56.peg.
- 4-Hydroxymethamphetamine Glucuronide + Water → 4-Hydroxymethamphetamine + D-glucuronate + proton in the cytosol. 4-Hydroxymethamphetamine Glucuronide beta-glucuronidase, encoded by 1181768.3.3677_56.peg.
- 4-Hydroxypropranolol Glucuronide + Water → 4-Hydroxypropanolol + D-glucuronate in the cytosol. 4-Hydroxypropranolol Glucuronide beta-glucuronidase, encoded by 1181768.3.3677_56.peg.
- 4-Hydroxy Triazolam Glucuronide + Water → 4-Hydroxytriazolam + D-glucuronate in the cytosol. 4-Hydroxy Triazolam Glucuronide beta-glucuronidase, encoded by 1181768.3.3677_56.peg.
- 4-Hydroxyvoriconazole Glucuronide + Water → 4-Hydroxyvoriconazole + D-glucuronate + proton in the cytosol. 4-Hydroxyvoriconazole Glucuronide beta-glucuronidase, encoded by 1181768.3.3677_56.peg.
- 5,6-Dihydro-5-fluorouracil + Nicotinamide adenine dinucleotide phosphate ⇌ 5-Fluorouracil + proton + Nicotinamide adenine dinucleotide phosphate - reduced in the cytosol. Dihydrouracil Dehydrogenase (NADP) (5,6-dihydro-fluorouracil), encoded by 1181768.3.4259_36.peg.
- 5-hydroxy-fluvastatin-glucuronide + Water → 5-hydroxy-fluvastatin + D-glucuronate in the cytosol. 5-hydroxy-fluvastatin-glucuronide beta-glucuronidase, encoded by 1181768.3.3677_56.peg.
- 5-Hydroxy-Sulfapyridine-O-Glucuronide + Water → 5-Hydroxy-Sulfapyridine + D-glucuronate + proton in the cytosol. 5-Hydroxy-Sulfapyridine-O-Glucuronide beta-glucuronidase, encoded by 1181768.3.3677_56.peg.
- 6-beta-OH-gliclazide-glucuronide + Water → 6-beta-OH-gliclazide + D-glucuronate in the cytosol. 6-beta-OH-gliclazide-glucuronide beta-glucuronidase, encoded by 1181768.3.3677_56.peg.
- 6-hydroxy-fluvastatin-glucuronide + Water → 6-hydroxy-fluvastatin + D-glucuronate in the cytosol. 6-hydroxy-fluvastatin-glucuronide beta-glucuronidase, encoded by 1181768.3.3677_56.peg.
- 7-beta-OH-gliclazide-glucuronide + Water → 7-beta-OH-gliclazide + D-glucuronate in the cytosol. 7-beta-OH-gliclazide beta-glucuronidase, encoded by 1181768.3.3677_56.peg.
- 7-hydroxy-Efavirenz Glucuronide + Water → 7-hydroxy-Efavirenz + D-glucuronate + proton in the cytosol. 7-hydroxy-Efavirenz Glucuronide beta-glucuronidase, encoded by 1181768.3.3677_56.peg.
- 8,14-Dihydroxyefavirenz Glucuronide + Water → 8,14-Dihydroxyefavirenz + D-glucuronate + proton in the cytosol. 8 14-Dihydroxyefavirenz Glucuronide beta-glucuronidase, encoded by 1181768.3.3677_56.peg.
- 8-hydroxy-Efavirenz Glucuronide + Water → 8-hydroxy-Efavirenz + D-glucuronate + proton in the cytosol. 8-hydroxy-Efavirenz Glucuronide beta-glucuronidase, encoded by 1181768.3.3677_56.peg.
- 5-Aminosalicylic Acid (Mesalamine) + Acetyl-CoA → N-Acetyl-5-Aminosalicylic Acid + Coenzyme A in the cytosol. 5-aminosalicylic acid acetylation, encoded by 1181768.3.3548_48.peg.
- Acetaminophen glucuronide + Water → acetaminophen/ paracetamol + D-glucuronate in the cytosol. Acetaminophen glucuronide beta-glucuronidase, encoded by 1181768.3.3677_56.peg.
- Acetaminophen Glucuronide + Water → acetaminophen/ paracetamol + D-glucuronate in the cytosol. Acetaminophen Glucuronide beta-glucuronidase, encoded by 1181768.3.3677_56.peg.
- Acetyl 4-Aminobenzoylglycine Glucuronide + Water → Acetyl 4-Aminobenzoylglycine + D-glucuronate in the cytosol. Acetyl 4-Aminobenzoylglycine Glucuronide beta-glucuronidase, encoded by 1181768.3.3677_56.peg.
- O2 [periplasm] + R788 (Fostamatinib) [periplasm] → Carbon dioxide [periplasm] + proton [cytosol] + hydrogenphosphate [cytosol] + R406 [periplasm]. Glycerone Phosphate Phosphohydrolase (Fostamatinib), periplasmatic, no gene assigned.
- 4-Hydroxyalprazolam Glucuronide + Water → 4-Hydroxyalprazolam + D-glucuronate in the cytosol. 4-Hydroxyalprazolam Glucuronide beta-glucuronidase, encoded by 1181768.3.3677_56.peg.
- Alpha-Hydroxyalprazolam Glucuronide + Water → Alpha-Hydroxyalprazolam + D-glucuronate in the cytosol. Alpha-Hydroxyalprazolam Glucuronide beta-glucuronidase, encoded by 1181768.3.3677_56.peg.
- Desmethylalfentanil Glucuronide (AM14 Glucuronide) + Water → Desmethylalfentanil (AM14) + D-glucuronate + proton in the cytosol. Desmethylalfentanil Glucuronide (AM14 Glucuronide) beta-glucuronidase, encoded by 1181768.3.3677_56.peg.
- AM1c-glucuronide (cyclosporine) + Water → AM1c (cyclosporine) + D-glucuronate in the cytosol. AM1c-glucuronide (cyclosporine) beta-glucuronidase, encoded by 1181768.3.3677_56.peg.
- N-(4-Hydroxyphenyl)Propanamide Glucuronide (AM5 Glucuronide) + Water → N-(4-Hydroxyphenyl)Propanamide (AM5) + D-glucuronate + proton in the cytosol. N-(4-Hydroxyphenyl)Propanamide Glucuronide (AM5 Glucuronide) beta-glucuronidase, encoded by 1181768.3.3677_56.peg.
- Desmethylnoralfentanil Glucuronide (AM6 Glucuronide) + Water → Desmethylnoralfentanil (AM6) + D-glucuronate + proton in the cytosol. Desmethylnoralfentanil Glucuronide (AM6 Glucuronide) beta-glucuronidase, encoded by 1181768.3.3677_56.peg.
- Carboxylamiodarone Glucuronide (M19) + Water → Carboxylamiodarone (M12) + D-glucuronate + proton in the cytosol. Carboxylamiodarone Glucuronide (M19) beta-glucuronidase, encoded by 1181768.3.3677_56.peg.
- Amiodarone Glucuronide (M16) + Water → Amiodarone + D-glucuronate + proton in the cytosol. Amiodarone Glucuronide (M16) beta-glucuronidase, encoded by 1181768.3.3677_56.peg.
- Amantadine M6 Glucuronide + Water → Oxidation Product Of M3 M6 + D-glucuronate in the cytosol. Amantadine M6 Glucuronide beta-glucuronidase, encoded by 1181768.3.3677_56.peg.
- 4-Aminobenzoylglycine Glucuronide + Water → 4-Aminobenzoylglycine + D-glucuronate in the cytosol. 4-Aminobenzoylglycine Glucuronide beta-glucuronidase, encoded by 1181768.3.3677_56.peg.
- atorvastatin-acyl-glucuronide / G2 → atorvastatin-lactone + D-glucuronate in the cytosol. atorvastatin-acyl-glucuronide / G2 beta-glucuronidase, encoded by 1181768.3.3677_56.peg.
- atorvastatin-ether-glucuronide -G1 + 2 Water → atorvastatin-acid + 2 D-glucuronate in the cytosol. atorvastatin-ether-glucuronide -G1 beta-glucuronidase, encoded by 1181768.3.3677_56.peg.
- atorvastatin-lactone-ether-glucuronide / G3 + Water → atorvastatin-lactone + D-glucuronate in the cytosol. atorvastatin-lactone-ether-glucuronide / G3 beta-glucuronidase, encoded by 1181768.3.3677_56.peg.
- Bis-(P-Hydroxy-Phenyl)-Pyridyl-2-Methane Glucuronide + Water → (Bis-(P-Hydroxyphenyl)-Pyridyl-2-Methane + D-glucuronate + proton in the cytosol. Bis-(P-Hydroxy-Phenyl)-Pyridyl-2-Methane Glucuronide beta-glucuronidase, encoded by 1181768.3.3677_56.peg.
- BILR M10 + Water → BILR 355 + D-glucuronate + proton in the cytosol. BILR M10 beta-glucuronidase, encoded by 1181768.3.3677_56.peg.
- BILR M12 + Water → BILR M7 + D-glucuronate + proton in the cytosol. BILR M12 beta-glucuronidase, encoded by 1181768.3.3677_56.peg.
- BILR M15 + Water → BILR M14 + D-glucuronate + proton in the cytosol. BILR M15 beta-glucuronidase, encoded by 1181768.3.3677_56.peg.
- BILR M16 + Water → BILR 355 + D-glucuronate + proton in the cytosol. BILR M16 beta-glucuronidase, encoded by 1181768.3.3677_56.peg.
- Bosentan Glucuronide + Water → Bosentan + D-glucuronate + proton in the cytosol. Bosentan Glucuronide beta-glucuronidase, encoded by 1181768.3.3677_56.peg.
- Benzoic Acid Glucuronide + Water → benzoate + D-glucuronate + proton in the cytosol. Benzoic Acid Glucuronide beta-glucuronidase, encoded by 1181768.3.3677_56.peg.
- Chloramphenicol [periplasm] + proton [cytosol] + Nicotinamide adenine dinucleotide phosphate - reduced [cytosol] ⇌ Water [cytosol] + Nicotinamide adenine dinucleotide phosphate [cytosol] + Nitrosochloramphenicol [periplasm]. Chloramphenicol Microbiota nitroreduction, periplasmatic, no gene assigned.
- S-carboxy ibuprofen glucuronide + Water → S-carboxy ibuprofen + D-glucuronate + proton in the cytosol. S-carboxy ibuprofen beta-glucuronidase, encoded by 1181768.3.3677_56.peg.
- Carbamazepine Glucuronide + Water → Carbamazepine + D-glucuronate in the cytosol. Carbamazepine Glucuronide beta-glucuronidase, encoded by 1181768.3.3677_56.peg.
- 4 proton [cytosol] + 0.5 O2 [cytosol] + Ubiquinol-8 [cytosol] → Water [cytosol] + 4 proton [periplasm] + Ubiquinone-8 [cytosol]. Cytochrome Cbb3 oxidase (Ubiquinol), periplasmatic, no gene assigned.
- CD6168 Glucuronide + Water → CD6168 + D-glucuronate + 2 proton in the cytosol. CD6168 Glucuronide beta-glucuronidase, encoded by 1181768.3.3677_56.peg.
- Chloramphenicol 3-Glucuronide + Water → Chloramphenicol + D-glucuronate in the cytosol. Chloramphenicol 3-Glucuronide beta-glucuronidase, encoded by 1181768.3.3677_56.peg.
- Carboxycelecoxib Glucuronide + Water → Carboxycelecoxib + D-glucuronate + proton in the cytosol. Carboxycelecoxib Glucuronide beta-glucuronidase, encoded by 1181768.3.3677_56.peg.
- Celecoxib Glucuronide + Water → Celecoxib + D-glucuronate in the cytosol. Celecoxib Glucuronide beta-glucuronidase, encoded by 1181768.3.3677_56.peg.
- Clopidogrel Acyl-Beta-D-Glucuronide + Water → Clopidogrel Carboxylic Acid + D-glucuronate in the cytosol. Clopidogrel Acyl-Beta-D-Glucuronide beta-glucuronidase, encoded by 1181768.3.3677_56.peg.
- cerivastatin-M1-glucuronide + Water → cerivastatin-M1 + D-glucuronate in the cytosol. cerivastatin-M1-glucuronide beta-glucuronidase, encoded by 1181768.3.3677_56.peg.
- cerivastatin-M23-glucuronide + Water → cerivastatin-M23 + D-glucuronate in the cytosol. cerivastatin-M23-glucuronide beta-glucuronidase, encoded by 1181768.3.3677_56.peg.
- Clonazepam [periplasm] + 3 proton [cytosol] + 3 Nicotinamide adenine dinucleotide phosphate - reduced [cytosol] ⇌ 7-Aminoclonazepam [periplasm] + 2 Water [cytosol] + 3 Nicotinamide adenine dinucleotide phosphate [cytosol]. Clonazepam Microbiota nitroreduction, periplasmatic, no gene assigned.
- Deaminated Amiodarone Glucuronide (M14) + Water → Deaminated Amiodarone (M5) + D-glucuronate in the cytosol. Deaminated Amiodarone Glucuronide (M14) beta-glucuronidase, encoded by 1181768.3.3677_56.peg.
- Diclofenac Acyl Glucuronide + Water → Diclofenac + D-glucuronate + proton in the cytosol. Diclofenac Acyl Glucuronide beta-glucuronidase, encoded by 1181768.3.3677_56.peg.
- Di-N-Desethylamiodarone Glucuronide Conjugate (DDEA_Glc) + Water → Di-N-Desethylamiodarone (DDEA) + D-glucuronate in the cytosol. Di-N-Desethylamiodarone Glucuronide Conjugate (DDEA_Glc) beta-glucuronidase, encoded by 1181768.3.3677_56.peg.
- Desmethylastemozole Glucuronide + Water → Desmethylastemizole + D-glucuronate in the cytosol. Desmethylastemozole Glucuronide beta-glucuronidase, encoded by 1181768.3.3677_56.peg.
- Digoxin 16-Glucuronide + Water → Digoxin + D-glucuronate + proton in the cytosol. Digoxin 16-Glucuronide beta-glucuronidase, encoded by 1181768.3.3677_56.peg.
- Deleobuvir Glucuronide + Water → Deleobuvir + D-glucuronate + 2 proton in the cytosol. Deleobuvir Glucuronide beta-glucuronidase, encoded by 1181768.3.3677_56.peg.
- Donepezil Metabolite M11 + Water → 6-O-Desmethyldonepezil + D-glucuronate in the cytosol. Donepezil Metabolite M11 beta-glucuronidase, encoded by 1181768.3.3677_56.peg.
- Donepezil Metabolite M12 + Water → 5-O-Desmethyl Donepezil + D-glucuronate in the cytosol. Donepezil Metabolite M12 beta-glucuronidase, encoded by 1181768.3.3677_56.peg.
- Donepezil Metabolite M13 + Water → Donepezil Metabolite M9 + D-glucuronate in the cytosol. Donepezil Metabolite M13 beta-glucuronidase, encoded by 1181768.3.3677_56.peg.
- Donepezil Metabolite M14 + Water → Donepezil Metabolite M9 + D-glucuronate in the cytosol. Donepezil Metabolite M14 beta-glucuronidase, encoded by 1181768.3.3677_56.peg.
- Etravarine Dihydroxylated Glucuronide + Water → Etravarine Dihydroxylated (M4, M5, M6) + D-glucuronate + proton in the cytosol. Etravarine Dihydroxylated Glucuronide beta-glucuronidase, encoded by 1181768.3.3677_56.peg.
- Dihydroxyvoriconazole Glucuronide + Water → Dihydroxyvoriconazole + D-glucuronate + proton in the cytosol. Dihydroxyvoriconazole Glucuronide beta-glucuronidase, encoded by 1181768.3.3677_56.peg.
- Dextrorphan O-Glucuronide + Water → Dextrorphan + D-glucuronate + proton in the cytosol. Dextrorphan O-Glucuronide beta-glucuronidase, encoded by 1181768.3.3677_56.peg.
- Efavirenz Glucuronide + Water → Efavirenz + D-glucuronate + proton in the cytosol. Efavirenz Glucuronide beta-glucuronidase, encoded by 1181768.3.3677_56.peg.
- Eltrombopag Glucuronide (M2) + Water → Eltrombopag + D-glucuronate + proton in the cytosol. Eltrombopag Glucuronide (M2) beta-glucuronidase, encoded by 1181768.3.3677_56.peg.
- Eltrombopag M4 (Glucuronide Conjugate) + Water → D-glucuronate + proton + Sb_Y (Intermediate Of M4) in the cytosol. Eltrombopag M4 (Glucuronide Conjugate) beta-glucuronidase, encoded by 1181768.3.3677_56.peg.
- 17beta-estradiol 3-glucosiduronic acid + Water → Estradiol c + D-glucuronate + proton in the cytosol. Estradiol-17-glucuronide beta-glucuronidase, encoded by 1181768.3.3677_56.peg.
- 16-Glucuronide-estriol + Water → Estriol c + D-glucuronate + proton in the cytosol. Estriol-16-glucuronide beta-glucuronidase, encoded by 1181768.3.3677_56.peg.
- estrone 3-glucosiduronic acid + Water → Estrone cytosol + D-glucuronate + proton in the cytosol. Estrone-3-glucuronide beta-glucuronidase, encoded by 1181768.3.3677_56.peg.
- Ezetimibe Glucuronide + Water → Ezetimibe + D-glucuronate in the cytosol. Ezetimibe Glucuronide beta-glucuronidase, encoded by 1181768.3.3677_56.peg.
- 5-Fluorocytosine + Water + proton → 5-Fluorouracil + Ammonium in the cytosol. Cytosine Deaminase (5-Fluorocytosine), encoded by 1181768.3.2295.peg.
- 5-Fluorocytosine + Water + proton → 5-Fluorouracil + Ammonium in the periplasm. Cytosine Deaminase (5-Fluorocytosine), periplasmatic, no gene assigned.
- fluvstatin-glucuronide + Water → fluvastatin + D-glucuronate in the cytosol. fluvstatin-glucuronide beta-glucuronidase, encoded by 1181768.3.3677_56.peg.
- des-isopropyl-dihydro-fluvastatin-tetranor-glucuronide + Water → des-isopropyl-dihydro-fluvastatin-tetranor + D-glucuronate in the cytosol. des-isopropyl-dihydro-fluvastatin-tetranor-glucuronide beta-glucuronidase, encoded by 1181768.3.3677_56.peg.
- Galantamine Glucuronide + Water → D-glucuronate + Galantamine in the cytosol. Galantamine Glucuronide beta-glucuronidase, encoded by 1181768.3.3677_56.peg.
- Gemfibrozil 1-O-Beta-Glucuronide + Water → D-glucuronate + Gemfibrozil + proton in the cytosol. Gemfibrozil 1-O-Beta-Glucuronide beta-glucuronidase, encoded by 1181768.3.3677_56.peg.
- M3 Glucuronide + Water → D-glucuronate + Gemfibrozil M3 (Benzoic Acid Metabolite) + proton in the cytosol. M3 Glucuronide beta-glucuronidase, encoded by 1181768.3.3677_56.peg.
- M2 Glucuronide + Water → D-glucuronate + Gemfibrozil M2 (Benzyl Alcohol Metabolite) + proton in the cytosol. M2 Glucuronide beta-glucuronidase, encoded by 1181768.3.3677_56.peg.
- M1 Glucuronide + Water → D-glucuronate + Gemfibrozil M1 (4-Ring Hydroxylated Metabolite) + proton in the cytosol. M1 Glucuronide beta-glucuronidase, encoded by 1181768.3.3677_56.peg.
- glucuronide-thiomethyl-acetaminophen conjugate + Water → D-glucuronate + thiomethyl-conjugate-acetaminophen in the cytosol. glucuronide-thiomethyl-acetaminophen conjugate beta-glucuronidase, encoded by 1181768.3.3677_56.peg.
- ATP [cytosol] + Water [cytosol] + potassium [periplasm] → ADP [cytosol] + proton [periplasm] + potassium [cytosol] + hydrogenphosphate [cytosol]. H+/K+ Gastric/Non-Gastric P-ATPase And ABC ATPase, periplasmatic (EC 3.6.3.10, 3.6.3.12), no gene assigned.
- Water + Hesperetin 3,7-Diglucuronide → D-glucuronate + Hesperetin 7-O-Glucuronide (Aglycone Of Hesperidin) in the cytosol. Hesperetin 3 7-Diglucuronide beta-glucuronidase, encoded by 1181768.3.3677_56.peg.
- Water + Hesperetin 7-O-Glucuronide (Aglycone Of Hesperidin) → D-glucuronate + Hesperetin in the cytosol. Hesperetin 7-O-Glucuronide (Aglycone Of Hesperidin) beta-glucuronidase, encoded by 1181768.3.3677_56.peg.
- Water + Hesperetin 3,7-Diglucuronide → D-glucuronate + Hesperetin 3-O-Glucuronide (Aglycone Of Hesperidin) in the cytosol. Hesperetin 3 7-Diglucuronide beta-glucuronidase, encoded by 1181768.3.3677_56.peg.
- Water + Hesperetin 3-O-Glucuronide (Aglycone Of Hesperidin) → D-glucuronate + Hesperetin in the cytosol. Hesperetin 3-O-Glucuronide (Aglycone Of Hesperidin) beta-glucuronidase, encoded by 1181768.3.3677_56.peg.
- Water + Hesperetin 3-O-Glucuronide 7-Sulfate → D-glucuronate + proton + Hesperetin 7-O-Sulfate in the cytosol. Hesperetin 3-O-Glucuronide 7-Sulfate beta-glucuronidase, encoded by 1181768.3.3677_56.peg.
- Water + Hesperetin 7-O-Glucuronide 3-Sulfate → D-glucuronate + proton + Hesperetin 3-O-Sulfate in the cytosol. Hesperetin 7-O-Glucuronide 3-Sulfate beta-glucuronidase, encoded by 1181768.3.3677_56.peg.
- Water + ibuprofen acyl glucuronide → D-glucuronate + proton + ibuprofen-S in the cytosol. ibuprofen acyl glucuronide beta-glucuronidase, encoded by 1181768.3.3677_56.peg.
- Water + Indomethacin Glucuronide → D-glucuronate + proton + Indomethacin in the cytosol. Indomethacin Glucuronide beta-glucuronidase, encoded by 1181768.3.3677_56.peg.
- Water + Indanyl Glucuronide M1 → D-glucuronate + proton + Indinavir in the cytosol. Indanyl Glucuronide M1 beta-glucuronidase, encoded by 1181768.3.3677_56.peg.
- Acetyl-CoA + Isoniazid ⇌ N-Acetylisoniazid + Coenzyme A in the cytosol. 5-aminosalicylic acid acetylation, encoded by 1181768.3.3548_48.peg.
- Water + Isosorbide 5-Mononitrate 2-Beta-D-Glucuronide → D-glucuronate + Isosorbide 5-Mononitrate in the cytosol. Isosorbide 5-Mononitrate 2-Beta-D-Glucuronide beta-glucuronidase, encoded by 1181768.3.3677_56.peg.
- Water + Ketoprofen Glucuronide → D-glucuronate + proton + Ketoprofen (2-(3-Benzoylphenyl)Propionic Acid) in the cytosol. Ketoprofen Glucuronide beta-glucuronidase, encoded by 1181768.3.3677_56.peg.
- Water + Losartan-N1-glucuronide → D-glucuronate + proton + Losartan in the cytosol. Losartan-N1-glucuronide beta-glucuronidase, encoded by 1181768.3.3677_56.peg.
- Water + Losartan-M4 (glucuronide derivative) → D-glucuronate + proton + Losartan-E3174/ losartan-M6 in the cytosol. Losartan-M4 (glucuronide derivative) beta-glucuronidase, encoded by 1181768.3.3677_56.peg.
- Water + Losartan-N2-glucuronide / Losartan-M7 → D-glucuronate + proton + Losartan in the cytosol. Losartan-N2-glucuronide / Losartan-M7 beta-glucuronidase, encoded by 1181768.3.3677_56.peg.
- Water + Midazolam-Glucuronide → D-glucuronate + proton + Midazolam in the cytosol. Midazolam-glucuronide beta-glucuronidase, encoded by 1181768.3.3677_56.peg.
- Water + Midazolam Glucuronide → D-glucuronate + Midazolam in the cytosol. Midazolam Glucuronide beta-glucuronidase, encoded by 1181768.3.3677_56.peg.
- Water + Misonidazole Glucuronide → D-glucuronate + Misonidazole in the cytosol. Misonidazole Glucuronide beta-glucuronidase, encoded by 1181768.3.3677_56.peg.
- Water + Morphine 3-Glucuronide → D-glucuronate + proton + Morphine in the cytosol. Morphine 3-Glucuronide beta-glucuronidase, encoded by 1181768.3.3677_56.peg.
- Water + Morphine 6-Glucuronide → D-glucuronate + proton + Morphine in the cytosol. Morphine 6-Glucuronide beta-glucuronidase, encoded by 1181768.3.3677_56.peg.
- Water + Metronidazole Beta-D-Glucuronide → D-glucuronate + Metronidazole in the cytosol. Metronidazole Beta-D-Glucuronide beta-glucuronidase, encoded by 1181768.3.3677_56.peg.
- Water + Nisoldipine (M5) Glucuronide → D-glucuronate + proton + Nisoldipine (M5) in the cytosol. Nisoldipine (M5) Glucuronide beta-glucuronidase, encoded by 1181768.3.3677_56.peg.
- Water + proton + Norverapamil Glucuronide → D-glucuronate + Norverapamil in the cytosol. Norverapamil Glucuronide beta-glucuronidase, encoded by 1181768.3.3677_56.peg.
- Norverapamil [cytosol] → Norverapamil [periplasm]. beta-glucuronidase reaction product export Norverapamil, periplasmatic, no gene assigned.
- 3 proton [periplasm] + 3 Nicotinamide adenine dinucleotide phosphate - reduced [cytosol] + Nitrazepam, Benzalin, Neozepam [periplasm] ⇌ 7-Amino Nitrozepam [periplasm] + 2 Water [periplasm] + 3 Nicotinamide adenine dinucleotide phosphate [cytosol]. Nitrazepam Microbiota nitroreduction, periplasmatic, no gene assigned.
- N-Hydroxylated Phenacetin Glucuronide + Water → N-Hydroxylated Phenacetin + D-glucuronate in the cytosol. N-Hydroxylated Phenacetin Glucuronide beta-glucuronidase, encoded by 1181768.3.3677_56.peg.
- Water + O-Desmethylepigalantamine Glucuronide → D-glucuronate + O-Desmethylepigalantamine in the cytosol. O-Desmethylepigalantamine Glucuronide beta-glucuronidase, encoded by 1181768.3.3677_56.peg.
- Water + O-Desmethylgalantamine Glucuronide → D-glucuronate + O-Desmethylgalantamine in the cytosol. O-Desmethylgalantamine Glucuronide beta-glucuronidase, encoded by 1181768.3.3677_56.peg.
- Water + Etravarine Monohydroxylated Glucuronide (M7) → D-glucuronate + proton + Etravarine Monohydroxylated (M1, M2, M3) in the cytosol. Etravarine Monohydroxylated Glucuronide (M7) beta-glucuronidase, encoded by 1181768.3.3677_56.peg.
- Water + Phenobarbital O-Glucuronide → D-glucuronate + P-Hydroxyphenobarbital in the cytosol. Phenobarbital O-Glucuronide beta-glucuronidase, encoded by 1181768.3.3677_56.peg.
- Water + 3-(3-Hydroxyphenyl)Propionate Glucuronide → D-glucuronate + p-hydroxyphenylpropionic acid in the cytosol. 3-(3-Hydroxyphenyl)Propionate Glucuronide beta-glucuronidase, encoded by 1181768.3.3677_56.peg.
- Water + Phenacetin Glucuronide → N-Hydroxylated Phenacetin + D-glucuronate in the cytosol. Phenacetin Glucuronide beta-glucuronidase, encoded by 1181768.3.3677_56.peg.
- Water + Probenecid Acyl Beta-D-Glucuronide → D-glucuronate + proton + Probenecid in the cytosol. Probenecid Acyl Beta-D-Glucuronide beta-glucuronidase, encoded by 1181768.3.3677_56.peg.
- Water + Prontosil Glucuronide → D-glucuronate + Prontosil in the cytosol. Prontosil Glucuronide beta-glucuronidase, encoded by 1181768.3.3677_56.peg.
- Water + Propranolol Glucuronide → D-glucuronate + Propranolol in the cytosol. Propranolol Glucuronide beta-glucuronidase, encoded by 1181768.3.3677_56.peg.
- Water + Paroxetine Mii Glucuronide → D-glucuronate + proton + Paroxetine Mii in the cytosol. Paroxetine Mii Glucuronide beta-glucuronidase, encoded by 1181768.3.3677_56.peg.
- Water + Paroxetine Mi Glucuronide → D-glucuronate + proton + Paroxetine Mi in the cytosol. Paroxetine Mi Glucuronide beta-glucuronidase, encoded by 1181768.3.3677_56.peg.
- 2 Water + pitavastatin-glucuronide → 2 D-glucuronate + 2 proton + pitavastatin in the cytosol. pitavastatin-glucuronide beta-glucuronidase, encoded by 1181768.3.3677_56.peg.
- Water + pravastatin glucuronide → D-glucuronate + pravastatin in the cytosol. pravastatin glucuronide beta-glucuronidase, encoded by 1181768.3.3677_56.peg.
- Water + Lactam N-Glucuronide Of R406 → D-glucuronate + proton + R406 in the cytosol. Lactam N-Glucuronide Of R406 beta-glucuronidase, encoded by 1181768.3.3677_56.peg.
- Water + Glucuronide R529 → D-glucuronate + proton + R529 in the cytosol. Glucuronide R529 beta-glucuronidase, encoded by 1181768.3.3677_56.peg.
- Water + regorafenib-N-ß-glucuronide → D-glucuronate + proton + Regorafenib in the cytosol. Regorafenib-glucuronide beta-glucuronidase, encoded by 1181768.3.3677_56.peg.
- Water + Repaglinide Acyl-Beta-D-Glucuronide → D-glucuronate + proton + Repaglinide in the cytosol. Repaglinide Acyl-Beta-D-Glucuronide beta-glucuronidase, encoded by 1181768.3.3677_56.peg.
- Water + SKF 104557 Carbamyl Glucuronide → Carbon dioxide + D-glucuronate + proton + SKF 104557 (N-Despropyl Ropinirole) in the cytosol. SKF 104557 Carbamyl Glucuronide beta-glucuronidase, encoded by 1181768.3.3677_56.peg.
- Water + SKF 96990 Glucuronide → D-glucuronate + SKF 96990 in the cytosol. SKF 96990 Glucuronide beta-glucuronidase, encoded by 1181768.3.3677_56.peg.
- Water + SKF 89124 Glucuronide → D-glucuronate + Hydroxy Ropinirole in the cytosol. SKF 89124 Glucuronide beta-glucuronidase, encoded by 1181768.3.3677_56.peg.
- 2 Water + rosuvastatin-glucuronide → 2 D-glucuronate + 2 proton + rosuvastatin in the cytosol. rosuvastatin-glucuronide beta-glucuronidase, encoded by 1181768.3.3677_56.peg.
- R-6-Hydroxywarfarin Glucuronate + Water → R-6-Hydroxywarfarin + D-glucuronate + 2 proton in the cytosol. R-6-Hydroxywarfarin Glucuronate beta-glucuronidase, encoded by 1181768.3.3677_56.peg.
- R-7-Hydroxy Warfarin Glucuronate + Water → R-7-Hydroxywarfarin + D-glucuronate + 2 proton in the cytosol. R-7-Hydroxy Warfarin Glucuronate beta-glucuronidase, encoded by 1181768.3.3677_56.peg.
- R-8-Hydroxywarfarin Glucuronate + Water → R-8-Hydroxywarfarin + D-glucuronate + 2 proton in the cytosol. R-8-Hydroxywarfarin Glucuronate beta-glucuronidase, encoded by 1181768.3.3677_56.peg.
- Water + SCH 488128 → Ezetimibe + D-glucuronate in the cytosol. SCH 488128 beta-glucuronidase, encoded by 1181768.3.3677_56.peg.
- Water + SCH 57871 Glucuronide → D-glucuronate + SCH 57871 in the cytosol. SCH 57871 Glucuronide beta-glucuronidase, encoded by 1181768.3.3677_56.peg.
- 2-Demethylmenaquinol 8 [cytosol] + selenate [periplasm] → 2-Demethylmenaquinone 8 [cytosol] + Water [periplasm] + selenite [periplasm]. Selenate reductase (2-demethylmenaquinone), periplasmatic, no gene assigned.
- Menaquinol 8 [cytosol] + selenate [periplasm] → Water [periplasm] + Menaquinone 8 [cytosol] + selenite [periplasm]. Selenate reductase (Menaquinol), periplasmatic, no gene assigned.
- Water + Nw 1689 Acyl Glucuronide → D-glucuronate + proton + Nw 1689 (N-Dealkylated Safinamide) in the cytosol. Nw 1689 Acyl Glucuronide beta-glucuronidase, encoded by 1181768.3.3677_56.peg.
- Water + Sulfathiazole Glucuronide → D-glucuronate + Sulfathiazole in the cytosol. Sulfathiazole Glucuronide beta-glucuronidase, encoded by 1181768.3.3677_56.peg.
- Water + simvastatin-acyl-glucuronide → D-glucuronate + proton + simvastatin dihydroxy acid form in the cytosol. simvastatin-acyl-glucuronide beta-glucuronidase, encoded by 1181768.3.3677_56.peg.
- Water + 2-Sulfamoylacetylphenol Glucuronide → D-glucuronate + proton + 2-Sulfamoylacetylphenol in the cytosol. 2-Sulfamoylacetylphenol Glucuronide beta-glucuronidase, encoded by 1181768.3.3677_56.peg.
- Water + SN38 glucuronide → D-glucuronate + proton + SN-38 in the cytosol. SN38 glucuronide beta-glucuronidase, encoded by 1181768.3.3677_56.peg.
- Water + Sulfinpyrazone Glucuronide → D-glucuronate + Sulfinpyrazone in the cytosol. Sulfinpyrazone Glucuronide beta-glucuronidase, encoded by 1181768.3.3677_56.peg.
- Water + Sulfinpyrazone Sulfone Glucuronide → D-glucuronate + Sulfinpyrazone Sulfone in the cytosol. Sulfinpyrazone Sulfone Glucuronide beta-glucuronidase, encoded by 1181768.3.3677_56.peg.
- Water + Sitagliptin M3 (Ether Glucuronide Conjugate Of A Hydroxylated Derivative) → D-glucuronate + Sitagliptin in the cytosol. Sitagliptin M3 (Ether Glucuronide Conjugate Of A Hydroxylated Derivative) beta-glucuronidase, encoded by 1181768.3.3677_56.peg.
- Water + proton + Sitagliptin M4 (N-Carbomyl Glucuronide Conjugate) → Carbon dioxide + D-glucuronate + Sitagliptin in the cytosol. Sitagliptin M4 (N-Carbomyl Glucuronide Conjugate) beta-glucuronidase, encoded by 1181768.3.3677_56.peg.
- S-4-Hydroxywarfarin Glucuronate + Water → S-4-Hydroxywarfarin + D-glucuronate + 2 proton in the cytosol. S-4-Hydroxywarfarin Glucuronate beta-glucuronidase, encoded by 1181768.3.3677_56.peg.
- S-6-Hydroxywarfarin Glucuronate + Water → S-6-Hydroxywarfarin + D-glucuronate + 2 proton in the cytosol. S-6-Hydroxywarfarin Glucuronate beta-glucuronidase, encoded by 1181768.3.3677_56.peg.
- Water + N-(2-Methyl-3-Chlorophenyl)-Anthranilic Acid → D-glucuronate + proton + Tolfenamic Acid in the cytosol. N-(2-Methyl-3-Chlorophenyl)-Anthranilic Acid beta-glucuronidase, encoded by 1181768.3.3677_56.peg.
- Water + Troglitazone Glucuronide → D-glucuronate + Troglitazone in the cytosol. Troglitazone Glucuronide beta-glucuronidase, encoded by 1181768.3.3677_56.peg.
- 2 proton [periplasm] + Nicotinamide adenine dinucleotide - reduced [cytosol] + Nicotinamide adenine dinucleotide phosphate [cytosol] → 2 proton [cytosol] + Nicotinamide adenine dinucleotide [cytosol] + Nicotinamide adenine dinucleotide phosphate - reduced [cytosol]. NAD(P) transhydrogenase, periplasmatic (EC 1.6.1.1), no gene assigned.
- Water + N-(2-Hydroxymethyl-3-Chlorophenyl)-Anthranilic Acid → D-glucuronate + proton + Tolfenamic Acid 2 in the cytosol. N-(2-Hydroxymethyl-3-Chlorophenyl)-Anthranilic Acid beta-glucuronidase, encoded by 1181768.3.3677_56.peg.
- Water + N-(2-Hydroxymethyl-3-Chloro-4-Hydroxyphenyl)-Anthranilic Acid → D-glucuronate + proton + Tolfenamic Acid 2A in the cytosol. N-(2-Hydroxymethyl-3-Chloro-4-Hydroxyphenyl)-Anthranilic Acid beta-glucuronidase, encoded by 1181768.3.3677_56.peg.
- Water + N-(2-Formyl-3-Chlorophenyl) Anthranilic Acid → D-glucuronate + proton + Tolfenamic Acid 3 in the cytosol. N-(2-Formyl-3-Chlorophenyl) Anthranilic Acid beta-glucuronidase, encoded by 1181768.3.3677_56.peg.
- Water + Tolfenamic Acid M4A → D-glucuronate + proton + Tolfenamic Acid 1A in the cytosol. Tolfenamic Acid M4A beta-glucuronidase, encoded by 1181768.3.3677_56.peg.
- Water + N-(2-Methyl-3- Chloro-4-Hydroxyphenyl)-Anthranilic Acid → D-glucuronate + proton + Tolfenamic Acid 1A in the cytosol. N-(2-Methyl-3- Chloro-4-Hydroxyphenyl)-Anthranilic Acid beta-glucuronidase, encoded by 1181768.3.3677_56.peg.
- Water + Tolfenamic Acid M5A → D-glucuronate + Tolfenamic Acid 1B in the cytosol. Tolfenamic Acid M5A beta-glucuronidase, encoded by 1181768.3.3677_56.peg.
- Water + Tolfenamic Acid M5B → D-glucuronate + N-(2-Methyl-3-Chloro-5-Hydroxyphenyl)-Anthranilic Acid in the cytosol. Tolfenamic Acid M5B beta-glucuronidase, encoded by 1181768.3.3677_56.peg.
- Water + N-(2-Methyl-3-Chloro-5-Hydroxyphenyl)-Anthranilic Acid → D-glucuronate + proton + Tolfenamic Acid 1B in the cytosol. N-(2-Methyl-3-Chloro-5-Hydroxyphenyl)-Anthranilic Acid beta-glucuronidase, encoded by 1181768.3.3677_56.peg.
- Water + N-(2-Carboxy-3-Chlorophenyl)-Anthranilic Acid → D-glucuronate + proton + Tolfenamic Acid 4 in the cytosol. N-(2-Carboxy-3-Chlorophenyl)-Anthranilic Acid beta-glucuronidase, encoded by 1181768.3.3677_56.peg.
- Water + N-(2-Methyl-3-Chloro-4-Metoxyphenyl)-Anthranilic Acid → D-glucuronate + proton + Tolfenamic Acid 1X in the cytosol. N-(2-Methyl-3-Chloro-4-Metoxyphenyl)-Anthranilic Acid beta-glucuronidase, encoded by 1181768.3.3677_56.peg.
- Water + Telmisartan Glucuronide → D-glucuronate + proton + Telmisartan in the cytosol. Telmisartan Glucuronide beta-glucuronidase, encoded by 1181768.3.3677_56.peg.
- Water + Tolcapone N-Acetyl Amino Glucuronide → D-glucuronate + Tolcapone N-Acetyl Amino Metabolite in the cytosol. Tolcapone N-Acetyl Amino Glucuronide beta-glucuronidase, encoded by 1181768.3.3677_56.peg.
- Water + Tolcapone Amine Glucuronide → D-glucuronate + Tolcapone Amine Derivative in the cytosol. Tolcapone Amine Glucuronide beta-glucuronidase, encoded by 1181768.3.3677_56.peg.
- Water + Tolcapone 3-Beta-D-Glucuronide → D-glucuronate + Tolcapone in the cytosol. Tolcapone 3-Beta-D-Glucuronide beta-glucuronidase, encoded by 1181768.3.3677_56.peg.
- Water + Tempol 1-O-Glucuronide And 4-O-Glucoside → D-glucuronate + proton + Tempol 4-O-Glucoside in the cytosol. Tempol 1-O-Glucuronide And 4-O-Glucoside beta-glucuronidase, encoded by 1181768.3.3677_56.peg.
- Water + Tempol 4-O-Glucuronide → D-glucuronate + proton + Tempol Hydroxylamine in the cytosol. Tempol 4-O-Glucuronide beta-glucuronidase, encoded by 1181768.3.3677_56.peg.
- Water + thiomethyl-sulphoxide-acetaminophen-glucuronide → D-glucuronate + thiomethyl-sulphoxide-conjugate-acetaminophen in the cytosol. thiomethyl-sulphoxide-acetaminophen-glucuronide beta-glucuronidase, encoded by 1181768.3.3677_56.peg.
- 2 S-Adenosyl-L-homocysteine + Eltrombopag M3 (Glucuronide Conjugate) + 4 proton + 2 Nicotinamide adenine dinucleotide - reduced → 2 S-Adenosyl-L-methionine + D-glucuronate + 2 Nicotinamide adenine dinucleotide + Sb-611855 (Intermediate Of M3) in the cytosol. Eltrombopag M3 (Glucuronide Conjugate) beta-glucuronidase, encoded by 1181768.3.3677_56.peg.
- S-Adenosyl-L-methionine + glucuronide-conjugate of 3-methoxy-acetaminophen + Water → 3-methoxy-acetaminophen + S-Adenosyl-L-homocysteine + D-glucuronate + proton in the cytosol. glucuronide-conjugate of 3-methoxy-acetaminophen beta-glucuronidase, encoded by 1181768.3.3677_56.peg.